SRR9274967.asm1 (Gibbons-Lab/2021_microbiome_course_data): Transport, Outer Membrane Porin
Organism: an organism or community that the file does not name
77 reactions and 1 gene.
The model file names no subsystems; reactions are grouped by the subsystem or pathway that their identifiers have in BiGG, VMH, KEGG or MetaCyc, so a group may be only a fragment of its pathway.

reaction | equation | compartment | EC | gene rule | PMID
ABUTtex: 4-aminobutyrate transport via diffusion (extracellular to periplasm) | 4-Aminobutanoate [extracellular space] <-> 4-Aminobutanoate [periplasm] | several | - | - | -
ACGAtex: N-Acetyl-D-glucosamine transport via diffusion (extracellular to periplasm) | N-Acetyl-D-glucosamine [extracellular space] <-> N-Acetyl-D-glucosamine [periplasm] | several | - | - | -
ADEtex: Adenine transport via diffusion (extracellular to periplasm) | Adenine [extracellular space] <-> Adenine [periplasm] | several | - | - | -
AEPtex: AEP transport via diffusion extracellular to periplasm | 2-Aminoethylphosphonate [extracellular space] <-> 2-Aminoethylphosphonate [periplasm] | several | - | - | -
AKGtex: Alpha-ketoglutarate transport via diffusion (extracellular to periplasm) | 2-Oxoglutarate [extracellular space] <-> 2-Oxoglutarate [periplasm] | several | - | - | -
ALAtex: L-alanine transport via diffusion (extracellular to periplasm) | L-Alanine [extracellular space] <-> L-Alanine [periplasm] | several | - | - | -
ANHGMtex: GlcNAc-anhMurNAc transport via diffusion (extracellular to periplasm) | N-Acetyl-D-glucosamine(anhydrous)N-Acetylmuramic acid [extracellular space] <-> N-Acetyl-D-glucosamine(anhydrous)N-Acetylmuramic acid [periplasm] | several | - | - | -
ARBTtex: Arbutin transport via diffusion (extracellular to periplasm) | Arbutin [extracellular space] -> Arbutin [periplasm] | several | - | - | -
ARBtex: L-arabinose transport via diffusion (extracellular to periplasm) | L-Arabinose [extracellular space] <-> L-Arabinose [periplasm] | several | - | - | -
ARGtex: L-arginine transport via diffusion (extracellular to periplasm) | L-Arginine [extracellular space] <-> L-Arginine [periplasm] | several | - | - | -
ASO3tex: Arsenite transport via diffusion (extracellular to periplasm) | Arsenite [extracellular space] <-> Arsenite [periplasm] | several | - | - | -
BALAtex: Beta-alanine transport via diffusion (extracellular to periplasm) | Beta-Alanine [extracellular space] <-> Beta-Alanine [periplasm] | several | - | - | -
CA2tex: Calcium (Ca+2) transport via diffusion (extracellular to periplasm) | Calcium [extracellular space] <-> Calcium [periplasm] | several | 3.6.3.8 | - | -
CD2tex: Cadmium (Cd+2) transport via diffusion (extracellular to periplasm) | Cadmium [extracellular space] <-> Cadmium [periplasm] | several | - | - | -
CHTBStex: Chitobiose transport via diffusion (extracellular to periplasm) | N,N'-diacetylchitobiose [extracellular space] <-> N,N'-diacetylchitobiose [periplasm] | several | - | - | -
CLBtex: Cellobiose transport transport via diffusion extracellular to periplasm | Cellobiose [extracellular space] <-> Cellobiose [periplasm] | several | - | - | -
CLtex: Chloride (Cl-1) transport via diffusion (extracellular to periplasm) | Chloride [extracellular space] <-> Chloride [periplasm] | several | - | - | -
CMtex: Chloramphenicol transport via diffusion (extracellular to periplasm) | Chloramphenicol [extracellular space] <-> Chloramphenicol [periplasm] | several | - | - | -
CO2tex: CO2 transport via diffusion (extracellular to periplasm) | CO2 [extracellular space] <-> CO2 [periplasm] | several | - | none (spontaneous) | -
CRNtex: L-carnitine transport via diffusion (extracellular to periplasm) | L-Carnitine [extracellular space] <-> L-Carnitine [periplasm] | several | - | - | -
DAPtex: 1,5-Diaminopentane transport via diffusion (extracellular to periplasm) | 1,5-Diaminopentane [extracellular space] <-> 1,5-Diaminopentane [periplasm] | several | - | - | -
DCAtex: Decanoate transport via diffusion (extracellular to periplasm) | Decanoate (n-C10:0) [extracellular space] <-> Decanoate (n-C10:0) [periplasm] | several | - | - | -
DSERtex: D-serine transport via diffusion (extracellular to periplasm) | D-Serine [extracellular space] <-> D-Serine [periplasm] | several | - | - | -
ETHAtex: Ethanolamine transport via diffusion (extracellular) | Ethanolamine [extracellular space] <-> Ethanolamine [periplasm] | several | - | - | -
FE2tex: Iron (II) transport via diffusion (extracellular to periplasm) | Fe2+ [extracellular space] <-> Fe2+ [periplasm] | several | - | - | -
FE3tex: Iron (III) transport via diffusion (extracellular to periplasm) | Iron (Fe3+) [extracellular space] <-> Iron (Fe3+) [periplasm] | several | - | - | -
G3PCtex: Glycero-3-phosphocholine transport via diffusion (extracellular to periplasm) | Sn-Glycero-3-phosphocholine [extracellular space] <-> Sn-Glycero-3-phosphocholine [periplasm] | several | - | - | -
G3PEtex: Glycero-3-phosphoethanolamine transport via diffusion (extracellular to periplasm) | Sn-Glycero-3-phosphoethanolamine [extracellular space] <-> Sn-Glycero-3-phosphoethanolamine [periplasm] | several | - | - | -
G3PItex: Glycero-3-phospho-1-inositol transport via diffusion (extracellular to periplasm) | Sn-Glycero-3-phospho-1-inositol [extracellular space] <-> Sn-Glycero-3-phospho-1-inositol [periplasm] | several | - | - | -
G3PStex: Glycerophosphserine transport via diffusion (extracellular to periplasm) | Glycerophosphoserine [extracellular space] <-> Glycerophosphoserine [periplasm] | several | - | - | -
GALtex: D-galactose transport via diffusion (extracellular to periplasm) | D-Galactose [extracellular space] <-> D-Galactose [periplasm] | several | - | - | -
GLNtex: L-glutamine transport via diffusion (extracellular to periplasm) | L-Glutamine [extracellular space] <-> L-Glutamine [periplasm] | several | - | - | -
H2Otex: H2O transport via diffusion (extracellular to periplasm) | H2O [extracellular space] <-> H2O [periplasm] | several | - | none (spontaneous) | -
HIStex: L-histidine transport via diffusion (extracellular to periplasm) | L-Histidine [extracellular space] <-> L-Histidine [periplasm] | several | - | - | -
HOMtex: L-homoserine transport via diffusion (extracellular to periplasm) | L-Homoserine [extracellular space] <-> L-Homoserine [periplasm] | several | - | - | -
HXAtex: Hexanoate transport via diffusion (extracellular to periplasm) | Hexanoate (n-C6:0) [extracellular space] <-> Hexanoate (n-C6:0) [periplasm] | several | - | - | -
ICITtex: Citrate transport via diffusion extracellular to periplasm | Isocitrate [extracellular space] <-> Isocitrate [periplasm] | several | - | - | -
LALALGLUtex: L-alanyl-L-glutamate transport via diffusion (extracellular to periplasm) | L-alanine-L-glutamate [extracellular space] <-> L-alanine-L-glutamate [periplasm] | several | - | - | -
LCTStex: Lactose transport via diffusion (extracellular to periplasm) | Lactose [extracellular space] <-> Lactose [periplasm] | several | - | - | -
LYStex: L-lysine transport via diffusion (extracellular to periplasm) | L-Lysine [extracellular space] <-> L-Lysine [periplasm] | several | - | - | -
MALtex: Malate transport via diffusion (extracellular to periplasm) | L-Malate [extracellular space] <-> L-Malate [periplasm] | several | - | - | -
MANtex: D-mannose transport via diffusion (extracellular to periplasm) | D-Mannose [extracellular space] <-> D-Mannose [periplasm] | several | - | - | -
METDtex: D-methionine transport via diffusion (extracellular to periplasm) | D-Methionine [extracellular space] <-> D-Methionine [periplasm] | several | - | - | -
MG2tex: Magnesium (Mg+2) transport via diffusion (extracellular to periplasm) | Magnesium [extracellular space] <-> Magnesium [periplasm] | several | - | - | -
MMETtex: S-methyl-L-methionine transport via diffusion (extracellular to periplasm) | S-Methyl-L-methionine [extracellular space] <-> S-Methyl-L-methionine [periplasm] | several | - | - | -
NH4tex: Ammonia transport via diffusion (extracellular to periplasm) | Ammonium [extracellular space] <-> Ammonium [periplasm] | several | - | none (spontaneous) | -
NI2tex: Nickel transport via diffusion (extracellular to periplasm) | Nickel [extracellular space] <-> Nickel [periplasm] | several | - | - | -
NO2tex: Nitrite transport via diffusion (extracellular to periplasm) | Nitrite [extracellular space] <-> Nitrite [periplasm] | several | - | - | -
NO3tex: Nitrate transport via diffusion (extracellular to periplasm) | Nitrate [extracellular space] <-> Nitrate [periplasm] | several | - | - | -
O2tex: Oxygen transport via diffusion (extracellular to periplasm) | O2 [extracellular space] <-> O2 [periplasm] | several | - | none (spontaneous) | -
OCTAtex: Octanoate transport via diffusion (extracellular to periplasm) | Octanoate (n-C8:0) [extracellular space] <-> Octanoate (n-C8:0) [periplasm] | several | - | - | -
ORNtex: Ornithine transport via diffusion (extracellular to periplasm) | Ornithine [extracellular space] <-> Ornithine [periplasm] | several | - | - | -
PACALDtex: Phenethylacetaldehyde transport via diffusion (extracellular to periplasm) | Phenylacetaldehyde [extracellular space] <-> Phenylacetaldehyde [periplasm] | several | - | - | -
PEAMNtex: Phenethylamine transport via diffusion (extracellular to periplasm) | Phenethylamine [extracellular space] <-> Phenethylamine [periplasm] | several | - | - | -
PHEtex: L-phenylalanine transport via diffusion (extracellular to periplasm) | L-Phenylalanine [extracellular space] <-> L-Phenylalanine [periplasm] | several | - | - | -
PPAtex: Propionate transport via diffusion | Propionate (n-C3:0) [extracellular space] <-> Propionate (n-C3:0) [periplasm] | several | - | - | -
PROtex: L-proline transport via diffusion (extracellular to periplasm) | L-Proline [extracellular space] <-> L-Proline [periplasm] | several | - | - | -
PTRCtex: Putrescine transport via diffusion (extracellular to periplasm) | Putrescine [extracellular space] <-> Putrescine [periplasm] | several | - | - | -
RAFFtex: Raffinose transport transport via diffusion extracellular to periplasm | Raffinose [extracellular space] <-> Raffinose [periplasm] | several | - | - | -
RIBtex: Ribose transport via diffusion (extracellular to periplasm) | D-Ribose [extracellular space] <-> D-Ribose [periplasm] | several | - | - | -
SELtex: Selenate transport via diffusion (extracellular to periplasm) | Selenate [extracellular space] <-> Selenate [periplasm] | several | - | - | -
SERtex: L-serine transport via diffusion (extracellular to periplasm) | L-Serine [extracellular space] <-> L-Serine [periplasm] | several | - | - | -
SKMtex: Shikimate transport via diffusion (extracellular to periplasm) | Shikimate [extracellular space] <-> Shikimate [periplasm] | several | - | - | -
SLNTtex: Selenite transport via diffusion (extracellular to periplasm) | Selenite [extracellular space] <-> Selenite [periplasm] | several | - | - | -
SO3tex: Sulfite transport via diffusion (extracellular to periplasm) | Sulfite [extracellular space] <-> Sulfite [periplasm] | several | - | - | -
SO4tex: Sulfate transport via diffusion (extracellular to periplasm) | Sulfate [extracellular space] <-> Sulfate [periplasm] | several | - | - | -
SUCRtex: Sucrose transport transport via diffusion (extracellular to periplasm) | Sucrose [extracellular space] <-> Sucrose [periplasm] | several | - | - | -
SUCtpp: Sucrose transport via permease | Sucrose [periplasm] -> Sucrose [cytosol] | several | - | k141_16_23 | -
TETtex: Tetrathionate transport via diffusion extracellular to periplasm | Tetrathionate [extracellular space] <-> Tetrathionate [periplasm] | several | - | - | -
THYMtex: Thymine transport via diffusion (extracellular to periplasm) | Thymine [extracellular space] <-> Thymine [periplasm] | several | - | - | -
TREtex: Trehalose transport via diffusion (extracellular to periplasm) | Trehalose [extracellular space] <-> Trehalose [periplasm] | several | - | - | -
TRPtex: L-tryptophan transport via diffusion (extracellular to periplasm) | L-Tryptophan [extracellular space] <-> L-Tryptophan [periplasm] | several | - | - | -
TYRtex: L-tyrosine transport via diffusion (extracellular to periplasm) | L-Tyrosine [extracellular space] <-> L-Tyrosine [periplasm] | several | - | - | -
URATEtex: Uric acid transport | Urate [extracellular space] <-> Urate [periplasm] | several | - | - | -
URAtex: Uracil transport via diffusion (extracellular to periplasm) | Uracil [extracellular space] <-> Uracil [periplasm] | several | - | - | -
XANtex: Xanthine transport via diffusion (extracellular to periplasm) | Xanthine [extracellular space] <-> Xanthine [periplasm] | several | - | - | -
XYLtex: D-xylose transport via diffusion (extracellular to periplasm) | D-Xylose [extracellular space] <-> D-Xylose [periplasm] | several | - | - | -